AGORA2 Prevotella micans DSM 21469 JCM 16134: genome-scale metabolic model of Prevotella micans DSM 21469 JCM 16134 (version 2.01)
AGORA2 reconstructs the metabolism of human-associated microbes: drafts from KBase/ModelSEED refined with the DEMETER pipeline (Heinken et al. 2023, PMID 36658342).

The model has 841 reactions, 855 metabolites and 321 genes. Metabolites by compartment: cytoplasm 679, extracellular 88, periplasm 88.
Reactions are grouped by the subsystem they have in other AGORA2 strains.

Subsystems (reactions, genes):
- Transport, periplasmatic: 168, 0
- Exchange/demand reaction: 96, 87
- Fatty acid synthesis: 89, 12
- Glycerophospholipid metabolism: 78, 7
- Nucleotide interconversion: 41, 20
- Lipopolysaccharide biosynthesis: 30, 10
- Folate metabolism: 20, 13
- Glycolysis/gluconeogenesis: 19, 11
- Peptide metabolism: 18, 2
- Cell wall biosynthesis: 18, 11
- NAD metabolism: 14, 13
- Glycine, serine, alanine, and threonine metabolism: 11, 13
- Vitamin B2 metabolism: 11, 11
- Pyrimidine synthesis: 11, 12
- Terpenoid backbone biosynthesis: 11, 7
- Ubiquinone and other terpenoid-quinone biosynthesis: 10, 5
- Citric acid cycle: 10, 7
- CoA synthesis: 9, 5
- Starch and sucrose metabolism: 9, 5
- Pyrimidine catabolism: 9, 8
- Purine catabolism: 8, 9
- Aminosugar metabolism: 8, 8
- Valine, leucine, and isoleucine metabolism: 8, 2
- Pentose phosphate pathway: 7, 4
- Methionine and cysteine metabolism: 6, 5
- Purine synthesis: 6, 5
- Phenylalanine metabolism: 6, 6
- Fructose and mannose metabolism: 6, 5
- Transport: 6, 0
- Vitamin B12 metabolism: 5, 0
- Pyruvate metabolism: 5, 6
- Arginine and proline metabolism: 5, 4
- Respiration: 5, 0
- Galactose metabolism: 5, 5
- Plant polysaccharide degradation: 5, 2
- Nucleotide salvage pathway: 4, 3
- Tryptophan metabolism: 4, 2
- Drug metabolism: 4, 2
- Cholesterol metabolism: 4, 3
- Vitamin B6 metabolism: 4, 5
- Thiamine metabolism: 4, 2
- Propanoate metabolism: 3, 6
- Fatty acid oxidation: 3, 4
- Alanine and aspartate metabolism: 3, 1
- Glutathione metabolism: 3, 2
- Histidine metabolism: 3, 4
- Reactions with no subsystem: 3, 0
- Pentose and glucuronate interconversions: 2, 1
- Nucleotide sugar metabolism: 2, 2
- Glutamate metabolism: 2, 2
- Unassigned: 2, 2
- Oxidative phosphorylation: 2, 0
- Others: 2, 2
- Aminobenzoate degradation: 1, 2
- Beta-alanine metabolism: 1, 1
- Butanoate metabolism: 1, 1
- Heme synthesis: 1, 1
- Urea cycle: 1, 0
- Heparan sulfate degradation: 1, 1
- tRNA Charging: 1, 1
- Tetrahydrobiopterin metabolism: 1, 1
- Lysine metabolism: 1, 0
- Inositol phosphate metabolism: 1, 1
- Glyoxylate and dicarboxylate metabolism: 1, 2
- Lipoate metabolism: 1, 1
- ROS detoxification: 1, 1
- Sulfur metabolism: 1, 0